Mus musculus (SchroederLabWSU/ecMMU1868-TPS): Miscellaneous (part 2 of 3)
Organism: Mus musculus
409 reactions and 121 genes.

- S-(2-Methylbutanoyl)-Dihydrolipoamide [mitochondrion] + CoA [mitochondrion] + 4.31559 prot_Q7TND9 [cytoplasm] => 2-Methylbutanoyl Coenzyme A [mitochondrion] + Dihydrolipoamide [mitochondrion]. (S)-2-methylbutanoyl-CoA:enzyme N6-(dihydrolipoyl)lysine S-(2-methylbutanoyl)transferase Valine, leucine and isoleucine degradation EC:2.3.1.168, encoded by Dbt. MetaNetX MNXR97450.
- H2O [mitochondrion] + Trans-Hexadec-2-Enoyl Coenzyme A [mitochondrion] + 0.00154275 prot_Q8BH95 [cytoplasm] + 0.00405221 prot_Q8BMS1 [cytoplasm] + 0.00157104 prot_Q9R0Z4 [cytoplasm] => 3S-Hydroxyhexadecanoyl Coenzyme A [mitochondrion]. (S)-3-Hydroxyhexadecanoyl Coenzyme A Hydro-Lyase, encoded by Hadha and Ehhadh and Echs1.
- 3-Ketolactose [extracellular] + H2O [extracellular] + 2031.14 prot_Q3TAW7 [cytoplasm] => 3-Keto-Beta-D-Galactose [extracellular] + D-Glucose [extracellular]. 3-Ketolactose galactohydrolase Galactose metabolism EC:3.2.1.23, encoded by Glb1. MetaNetX MNXR105374.
- 3-Hydroxyisobutyryl Coenzyme A [mitochondrion] + H2O [mitochondrion] + 0.0361257 prot_E0CX19 [cytoplasm] => 3-Hydroxy-2-Methylpropanoate [mitochondrion] + CoA [mitochondrion] + H+ [mitochondrion]. 3-Hydroxy-2-Methylpropanoyl Coenzyme A Hydrolase, encoded by Hibch.
- Thiosulfate + H2O + 0.912804 prot_standard => Hydrosulfide + 2 H+ + Sulfate in the cytoplasm. Spontaneous reaction, no gene assigned. MetaNetX MNXR105387.
- 14-Demethyllanosterol [endoplasmic_reticulum] + H+ [endoplasmic_reticulum] + NADPH [endoplasmic_reticulum] + 2 Oxygen [endoplasmic_reticulum] + 0.912804 prot_standard [cytoplasm] => 4Alpha-Methylzymosterol-4-Carboxylate [endoplasmic_reticulum] + 2 H2O [endoplasmic_reticulum] + NADP+ [endoplasmic_reticulum]. Methylsterol Monooxygenase, no gene assigned.
- D-Glucose + Glycogen, Structure 3 (Glycogenin-7[1,4-Glc]) + 2.51864 prot_E0CX86 => Glycogenin-G7G1 + H2O in the cytoplasm. Amylo-1,6-glucosidase, 4-alpha-glucanotransferase EC:3.2.1.33, encoded by Agl. MetaNetX MNXR105468.
- Glycogenin-G7G1 + 0.406469 prot_E0CX86 => Phosphorylase-Limit Dextrin (Glycogenin-1,6{4[1,4-Glc], 4[1,4-Glc]}) in the cytoplasm. Amylo-1,6-glucosidase, 4-alpha-glucanotransferase EC:2.4.1.25, encoded by Agl. MetaNetX MNXR105467.
- Butanoyl Coenzyme A [mitochondrion] + 0.157809 prot_A0A0J9YVH1 [cytoplasm] + Ubiquinone-10 [mitochondrion] => Crotonoyl Coenzyme A [mitochondrion] + Ubiquinol-10 [mitochondrion]. Acyl-CoA Oxidase, encoded by Acox3.
- Butanoyl Coenzyme A [mitochondrion] + 5.60607 prot_A2A848 [cytoplasm] + Ubiquinone-10 [mitochondrion] => Crotonoyl Coenzyme A [mitochondrion] + Ubiquinol-10 [mitochondrion]. Acyl-CoA Oxidase, encoded by Acox1.
- Methanol + NAD+ + 0.149607 prot_E0CXV3 => Formaldehyde + H+ + NADH in the cytoplasm. Alcohol dehydrogenase (methanol) (EC 1.1.1.244), encoded by Adh1. Rhea 19401, 19402; KEGG R00605; MetaNetX MNXR95708.
- Formaldehyde + H+ + NADH + 1.05683 prot_E0CXV3 => Methanol + NAD+ in the cytoplasm. Alcohol dehydrogenase (methanol) (reversible) (EC 1.1.1.244), encoded by Adh1. Rhea 19401, 19402; KEGG R00605; MetaNetX MNXR95708.
- Methanol + NAD+ + 51.0983 prot_Q3UMM7 => Formaldehyde + H+ + NADH in the cytoplasm. Alcohol dehydrogenase (methanol) (EC 1.1.1.244), encoded by Adh7. Rhea 19401, 19402; KEGG R00605; MetaNetX MNXR95708.
- Formaldehyde + H+ + NADH + 8.66276 prot_Q3UMM7 => Methanol + NAD+ in the cytoplasm. Alcohol dehydrogenase (methanol) (reversible) (EC 1.1.1.244), encoded by Adh7. Rhea 19401, 19402; KEGG R00605; MetaNetX MNXR95708.
- Methanol + NAD+ + 2.01884 prot_A0A1D5RMB0 => Formaldehyde + H+ + NADH in the cytoplasm. Alcohol dehydrogenase (methanol) (EC 1.1.1.244), encoded by Adh6b. Rhea 19401, 19402; KEGG R00605; MetaNetX MNXR95708.
- Formaldehyde + H+ + NADH + 4.78526 prot_A0A1D5RMB0 => Methanol + NAD+ in the cytoplasm. Alcohol dehydrogenase (methanol) (reversible) (EC 1.1.1.244), encoded by Adh6b. Rhea 19401, 19402; KEGG R00605; MetaNetX MNXR95708.
- Methanol + NAD+ + 5.4916 prot_A0A0G2JDX2 => Formaldehyde + H+ + NADH in the cytoplasm. Alcohol dehydrogenase (methanol) (EC 1.1.1.244), encoded by Adh5. Rhea 19401, 19402; KEGG R00605; MetaNetX MNXR95708.
- Formaldehyde + H+ + NADH + 1.25021 prot_A0A0G2JDX2 => Methanol + NAD+ in the cytoplasm. Alcohol dehydrogenase (methanol) (reversible) (EC 1.1.1.244), encoded by Adh5. Rhea 19401, 19402; KEGG R00605; MetaNetX MNXR95708.
- Methanol + NAD+ + 0.216731 prot_Q496S1 => Formaldehyde + H+ + NADH in the cytoplasm. Alcohol dehydrogenase (methanol) (EC 1.1.1.244), encoded by Adh4. Rhea 19401, 19402; KEGG R00605; MetaNetX MNXR95708.
- Formaldehyde + H+ + NADH + 1.24429 prot_Q496S1 => Methanol + NAD+ in the cytoplasm. Alcohol dehydrogenase (methanol) (reversible) (EC 1.1.1.244), encoded by Adh4. Rhea 19401, 19402; KEGG R00605; MetaNetX MNXR95708.
- Methanol + NAD+ + 29.922 prot_A0A087WS19 => Formaldehyde + H+ + NADH in the cytoplasm. Alcohol dehydrogenase (methanol) (EC 1.1.1.244), encoded by Adhfe1. Rhea 19401, 19402; KEGG R00605; MetaNetX MNXR95708.
- Formaldehyde + H+ + NADH + 29.922 prot_A0A087WS19 => Methanol + NAD+ in the cytoplasm. Alcohol dehydrogenase (methanol) (reversible) (EC 1.1.1.244), encoded by Adhfe1. Rhea 19401, 19402; KEGG R00605; MetaNetX MNXR95708.
- Methanol + NAD+ + 30.2633 prot_A0A494BB38 => Formaldehyde + H+ + NADH in the cytoplasm. Alcohol dehydrogenase (methanol) (EC 1.1.1.244), encoded by Ptgr3. Rhea 19401, 19402; KEGG R00605; MetaNetX MNXR95708.
- Formaldehyde + H+ + NADH + 30.2633 prot_A0A494BB38 => Methanol + NAD+ in the cytoplasm. Alcohol dehydrogenase (methanol) (reversible) (EC 1.1.1.244), encoded by Ptgr3. Rhea 19401, 19402; KEGG R00605; MetaNetX MNXR95708.
- Hydrogen Peroxide + Methanol + 47.2507 prot_Q3V1J3 => Formaldehyde + 2 H2O in the cytoplasm. Peroxidase (multiple substrates) (EC 1.11.1.21, 1.11.1.6, 1.11.1.7), encoded by Epx. Rhea 30691, 30692; KEGG R00602; MetaNetX MNXR103159.
- Formaldehyde + 0.912804 prot_standard + 5,6,7,8-Tetrahydrofolate => H2O + 5,10-Methylenetetrahydrofolate in the cytoplasm. Fldact, no gene assigned.
- Formaldehyde + Reduced Glutathione + 0.912804 prot_standard => Hydroxymethylglutathione in the cytoplasm. S-(hydroxymethyl)glutathione synthase Methane metabolism EC:4.4.1.22, no gene assigned. MetaNetX MNXR105462.
- Hydroxymethylglutathione + 0.912804 prot_standard => Formaldehyde + Reduced Glutathione in the cytoplasm. S-(hydroxymethyl)glutathione synthase Methane metabolism EC:4.4.1.22 (reversible), no gene assigned. MetaNetX MNXR105462.
- Hydroxymethylglutathione + NAD+ + 0.328447 prot_A0A0G2JDX2 => S-Formylglutathionate + H+ + NADH in the cytoplasm. S-(hydroxymethyl)glutathione dehydrogenase Methane metabolism EC:1.1.1.284, encoded by Adh5. MetaNetX MNXR105463.
- S-Formylglutathionate + H+ + NADH + 0.20051 prot_A0A0G2JDX2 => Hydroxymethylglutathione + NAD+ in the cytoplasm. S-(hydroxymethyl)glutathione dehydrogenase Methane metabolism EC:1.1.1.284 (reversible), encoded by Adh5. MetaNetX MNXR105463.
- Hydrogen Peroxide + Methanol + 15.2439 prot_A0A0A6YXQ7 => Formaldehyde + 2 H2O in the cytoplasm. Peroxidase (multiple substrates) (EC 1.11.1.21, 1.11.1.6, 1.11.1.7), encoded by Prdx6. Rhea 30691, 30692; KEGG R00602; MetaNetX MNXR103159.
- S-Adenosyl-L-Methionine + Band Membrane Protein (Universal, Erythrocyte --> 2.1,3,4.1) + 0.912804 prot_standard => S-Adenosyl-L-Homocysteine + Band Membrane Protein (Methylated, Universal, Erythrocyte -> 2.1,3,4.1) + H+ in the cytoplasm. Band membrane protein-methyltransferase, no gene assigned. MetaNetX MNXR96213.
- S-Adenosyl-L-Homocysteine + Band Membrane Protein (Methylated, Universal, Erythrocyte -> 2.1,3,4.1) + H+ + 0.912804 prot_standard => S-Adenosyl-L-Methionine + Band Membrane Protein (Universal, Erythrocyte --> 2.1,3,4.1) in the cytoplasm. Band membrane protein-methyltransferase (reversible), no gene assigned. MetaNetX MNXR96213.
- S-Adenosyl-L-Methionine + N-Benzoylglycinate + 0.912804 prot_standard => O-Methylhippurate + S-Adenosyl-L-Homocysteine + H+ in the cytoplasm. Catechol O-Methyltransferase, no gene assigned. MetaNetX MNXR103614.
- Hydrogen Cyanide [mitochondrion] + 6.24655 prot_Q545S0 [cytoplasm] + Thiosulfate [mitochondrion] => H+ [mitochondrion] + Sulfite [mitochondrion] + Thiocyanate [mitochondrion]. Cyanide sulfurtransferase, mitochondrial (EC 2.8.1.1), encoded by Tst. Rhea 16881, 16882; KEGG R01931; MetaNetX MNXR138187.
- H+ [mitochondrion] + 3.7996 prot_Q545S0 [cytoplasm] + Sulfite [mitochondrion] + Thiocyanate [mitochondrion] => Hydrogen Cyanide [mitochondrion] + Thiosulfate [mitochondrion]. Cyanide sulfurtransferase, mitochondrial (reversible) (EC 2.8.1.1), encoded by Tst. Rhea 16881, 16882; KEGG R01931; MetaNetX MNXR138187.
- D-Glyceraldehyde + H2O + NAD+ + 3.85825 prot_B1ATI0 => D-Glycerate + 2 H+ + NADH in the cytoplasm. D-Glyceraldehyde dehydrogenase (EC 1.2.1.3), encoded by Aldh3a2. Rhea 30783, 30784; KEGG R01752; MetaNetX MNXR100310.
- D-Glycerate + 2 H+ + NADH + 9.03326 prot_B1ATI0 => D-Glyceraldehyde + H2O + NAD+ in the cytoplasm. D-Glyceraldehyde dehydrogenase (reversible) (EC 1.2.1.3), encoded by Aldh3a2. Rhea 30783, 30784; KEGG R01752; MetaNetX MNXR100310.
- D-Glyceraldehyde + H2O + NAD+ + 0.192043 prot_A0A0G2JF60 => D-Glycerate + 2 H+ + NADH in the cytoplasm. D-Glyceraldehyde dehydrogenase (EC 1.2.1.3), encoded by Aldh2. Rhea 30783, 30784; KEGG R01752; MetaNetX MNXR100310.
- D-Glycerate + 2 H+ + NADH + 0.161618 prot_A0A0G2JF60 => D-Glyceraldehyde + H2O + NAD+ in the cytoplasm. D-Glyceraldehyde dehydrogenase (reversible) (EC 1.2.1.3), encoded by Aldh2. Rhea 30783, 30784; KEGG R01752; MetaNetX MNXR100310.
- D-Glyceraldehyde + H2O + NAD+ + 0.236844 prot_Q9CZS1 => D-Glycerate + 2 H+ + NADH in the cytoplasm. D-Glyceraldehyde dehydrogenase (EC 1.2.1.3), encoded by Aldh1b1. Rhea 30783, 30784; KEGG R01752; MetaNetX MNXR100310.
- D-Glycerate + 2 H+ + NADH + 0.236844 prot_Q9CZS1 => D-Glyceraldehyde + H2O + NAD+ in the cytoplasm. D-Glyceraldehyde dehydrogenase (reversible) (EC 1.2.1.3), encoded by Aldh1b1. Rhea 30783, 30784; KEGG R01752; MetaNetX MNXR100310.
- D-Glyceraldehyde + H2O + NAD+ + 0.2203 prot_A7VL18 => D-Glycerate + 2 H+ + NADH in the cytoplasm. D-Glyceraldehyde dehydrogenase (EC 1.2.1.3), encoded by Aldh9a1. Rhea 30783, 30784; KEGG R01752; MetaNetX MNXR100310.
- D-Glycerate + 2 H+ + NADH + 0.2203 prot_A7VL18 => D-Glyceraldehyde + H2O + NAD+ in the cytoplasm. D-Glyceraldehyde dehydrogenase (reversible) (EC 1.2.1.3), encoded by Aldh9a1. Rhea 30783, 30784; KEGG R01752; MetaNetX MNXR100310.
- D-Glyceraldehyde + H2O + NAD+ + 0.0135648 prot_E9Q1G1 => D-Glycerate + 2 H+ + NADH in the cytoplasm. D-Glyceraldehyde dehydrogenase (EC 1.2.1.3), encoded by Aldh7a1. Rhea 30783, 30784; KEGG R01752; MetaNetX MNXR100310.
- D-Glycerate + 2 H+ + NADH + 0.0135648 prot_E9Q1G1 => D-Glyceraldehyde + H2O + NAD+ in the cytoplasm. D-Glyceraldehyde dehydrogenase (reversible) (EC 1.2.1.3), encoded by Aldh7a1. Rhea 30783, 30784; KEGG R01752; MetaNetX MNXR100310.
- ATP + D-Glycerate + 0.0439167 prot_A0A0R4J1H2 => 3-Phospho-D-Glycerate + ADP + H+ in the cytoplasm. Glycerate kinase (EC 2.7.1.31), encoded by Glyctk. Rhea 23516, 23517; KEGG R01514; MetaNetX MNXR100328.
- D-Glucuronate + H+ + NADPH + 0.876796 prot_Q3UJW9 => L-Gulonate + NADP+ in the cytoplasm. Gulonate dehydrogenase (EC 1.1.1.19, 1.1.1.2), encoded by Akr1a1. Rhea 14909, 14910; KEGG R01481; MetaNetX MNXR100472.
- L-Gulonate + NADP+ + 0.379509 prot_Q3UJW9 => D-Glucuronate + H+ + NADPH in the cytoplasm. Gulonate dehydrogenase (reversible) (EC 1.1.1.19, 1.1.1.2), encoded by Akr1a1. Rhea 14909, 14910; KEGG R01481; MetaNetX MNXR100472.
- Gama-Carboxyethyl-Hydroxychroman + D-Glucuronate + H+ + 2.48738 prot_Q3UYK1 => Gama-Cehc-Glucuronide + H2O in the cytoplasm. Beta-Glucuronidase (reversible), encoded by Kl.
- Gama-Cehc-Glucuronide + H2O + 1.39208 prot_Q3UYK1 => Gama-Carboxyethyl-Hydroxychroman + D-Glucuronate + H+ in the cytoplasm. Beta-Glucuronidase, encoded by Kl.
- Gama-Carboxyethyl-Hydroxychroman + 0.0116487 prot_Q63886 + Uridine-5'-Diphosphate-Glucuronate => Gama-Cehc-Glucuronide + Uridine Diphosphate in the cytoplasm. Glucuronosyltransferase, encoded by Ugt1a1.
- Sedoheptulose 1,7-Bisphosphate + H+ + 0.126459 prot_P12382 + Uridine Diphosphate => Sedoheptulose 7-Phosphate + Uridine-5'-TrIphosphate in the cytoplasm. UTP:Sedoheptulose 7-phosphate 1-phosphotransferase EC:2.7.1.11 (reversible), encoded by Pfkl. MetaNetX MNXR105339.
- ATP + 0.126459 prot_P12382 + Sedoheptulose 7-Phosphate => Sedoheptulose 1,7-Bisphosphate + ADP + H+ in the cytoplasm. ATP:Sedoheptulose 7-phosphate 1-phosphotransferase EC:2.7.1.11, encoded by Pfkl. MetaNetX MNXR105338.
- Sedoheptulose 1,7-Bisphosphate + 3647.69 prot_P05063 => Dihydroxyacetone Phosphate + D-Erythrose 4-Phosphate in the cytoplasm. Sedoheptulose 1,7-bisphosphate D-glyceraldehyde-3-phosphate-lyase Carbon fixation EC:4.1.2.13, encoded by Aldoc. MetaNetX MNXR105337.
- Dihydroxyacetone Phosphate + D-Erythrose 4-Phosphate + 5471.53 prot_P05063 => Sedoheptulose 1,7-Bisphosphate in the cytoplasm. Sedoheptulose 1,7-bisphosphate D-glyceraldehyde-3-phosphate-lyase Carbon fixation EC:4.1.2.13 (reversible), encoded by Aldoc. MetaNetX MNXR105337.
- Sedoheptulose 1,7-Bisphosphate + 3659.35 prot_Q3TJ66 => Dihydroxyacetone Phosphate + D-Erythrose 4-Phosphate in the cytoplasm. Sedoheptulose 1,7-bisphosphate D-glyceraldehyde-3-phosphate-lyase Carbon fixation EC:4.1.2.13, encoded by Aldob. MetaNetX MNXR105337.
- Dihydroxyacetone Phosphate + D-Erythrose 4-Phosphate + 5489.03 prot_Q3TJ66 => Sedoheptulose 1,7-Bisphosphate in the cytoplasm. Sedoheptulose 1,7-bisphosphate D-glyceraldehyde-3-phosphate-lyase Carbon fixation EC:4.1.2.13 (reversible), encoded by Aldob. MetaNetX MNXR105337.
- Sedoheptulose 1,7-Bisphosphate + 4177.78 prot_A6ZI44 => Dihydroxyacetone Phosphate + D-Erythrose 4-Phosphate in the cytoplasm. Sedoheptulose 1,7-bisphosphate D-glyceraldehyde-3-phosphate-lyase Carbon fixation EC:4.1.2.13, encoded by Aldoa. MetaNetX MNXR105337.
- Dihydroxyacetone Phosphate + D-Erythrose 4-Phosphate + 6266.67 prot_A6ZI44 => Sedoheptulose 1,7-Bisphosphate in the cytoplasm. Sedoheptulose 1,7-bisphosphate D-glyceraldehyde-3-phosphate-lyase Carbon fixation EC:4.1.2.13 (reversible), encoded by Aldoa. MetaNetX MNXR105337.
- Sedoheptulose 1,7-Bisphosphate + ADP + H+ + 0.126459 prot_P12382 => ATP + Sedoheptulose 7-Phosphate in the cytoplasm. ATP:Sedoheptulose 7-phosphate 1-phosphotransferase EC:2.7.1.11 (reversible), encoded by Pfkl. MetaNetX MNXR105338.
- 0.126459 prot_P12382 + Sedoheptulose 7-Phosphate + Uridine-5'-TrIphosphate => Sedoheptulose 1,7-Bisphosphate + H+ + Uridine Diphosphate in the cytoplasm. UTP:Sedoheptulose 7-phosphate 1-phosphotransferase EC:2.7.1.11, encoded by Pfkl. MetaNetX MNXR105339.
- 3'-Carboxy-Alpha-Chromanol + D-Glucuronate + H+ + 0.233357 prot_Q3UYK1 => Alpha-Cehc-Glucuronide + H2O in the cytoplasm. Beta-Glucuronidase (reversible), encoded by Kl.
- Alpha-Cehc-Glucuronide + H2O + 6.47285 prot_Q3UYK1 => 3'-Carboxy-Alpha-Chromanol + D-Glucuronate + H+ in the cytoplasm. Beta-Glucuronidase, encoded by Kl.
- 3'-Carboxy-Alpha-Chromanol + 0.0116487 prot_Q63886 + Uridine-5'-Diphosphate-Glucuronate => Alpha-Cehc-Glucuronide + Uridine Diphosphate in the cytoplasm. Glucuronosyltransferase, encoded by Ugt1a1.
- GTP + Erythro-5-Hydroxy-L-Lysine + 80.0397 prot_Q5U5V2 => 5-Phosphonooxy-L-Lysine + GDP in the cytoplasm. GTP:5-Hydroxy-L-Lysine O-Phosphotransferase, encoded by Hykk.
- 5-Phosphonooxy-L-Lysine + GDP + 10.5732 prot_Q5U5V2 => GTP + Erythro-5-Hydroxy-L-Lysine in the cytoplasm. GTP:5-Hydroxy-L-Lysine O-Phosphotransferase (reversible), encoded by Hykk.
- 5-Phosphonooxy-L-Lysine + H2O + 131.729 prot_F8WHK6 => L-Allysine + Ammonium + Orthophosphate in the cytoplasm. 5-Phosphonooxy-L-Lysine Phospho-Lyase, encoded by Phykpl.
- Beta-Casomorphin [extracellular] + H2O [extracellular] + 0.525017 prot_C7ECU2 [cytoplasm] => Beta-Casomorphin (1-6) [extracellular] + L-Isoleucine [extracellular]. RE0936, encoded by Ace2. MetaNetX MNXR103492.
- Beta-Casomorphin (1-6) [extracellular] + L-Isoleucine [extracellular] + 1.042 prot_C7ECU2 [cytoplasm] => Beta-Casomorphin [extracellular] + H2O [extracellular]. RE0936 (reversible), encoded by Ace2. MetaNetX MNXR103492.
- Neocasomorphin (1-5) [extracellular] + L-Isoleucine [extracellular] + 1.11233 prot_C7ECU2 [cytoplasm] => Neocasomorphin [extracellular] + H2O [extracellular]. RE0937 (reversible), encoded by Ace2. MetaNetX MNXR103493.
- Neocasomorphin [extracellular] + H2O [extracellular] + 1.39792 prot_C7ECU2 [cytoplasm] => Neocasomorphin (1-5) [extracellular] + L-Isoleucine [extracellular]. RE0937, encoded by Ace2. MetaNetX MNXR103493.
- Apelin-13 [extracellular] + H2O [extracellular] + 1.12136 prot_C7ECU2 [cytoplasm] => Apelin (1-12) [extracellular] + L-Phenylalanine [extracellular]. RE0938, encoded by Ace2. MetaNetX MNXR103494.
- Apelin (1-12) [extracellular] + L-Phenylalanine [extracellular] + 1.03807 prot_C7ECU2 [cytoplasm] => Apelin-13 [extracellular] + H2O [extracellular]. RE0938 (reversible), encoded by Ace2. MetaNetX MNXR103494.
- Kinetensin 1-7 [extracellular] + L-Leucine [extracellular] + L-Phenylalanine [extracellular] + 1.73524 prot_A4QPC5 [cytoplasm] => Kinetensin [extracellular] + 2 H2O [extracellular]. Chymase (reversible), encoded by Cma1. MetaNetX MNXR103643.
- Kinetensin [extracellular] + 2 H2O [extracellular] + 2.38052 prot_A4QPC5 [cytoplasm] => Kinetensin 1-7 [extracellular] + L-Leucine [extracellular] + L-Phenylalanine [extracellular]. Chymase, encoded by Cma1. MetaNetX MNXR103643.
- Kinetensin 1-8 [extracellular] + L-Leucine [extracellular] + 0.0131625 prot_Q7TPZ8 [cytoplasm] => Kinetensin [extracellular] + H2O [extracellular]. Carboxypeptidase A (reversible), encoded by Cpa1. MetaNetX MNXR103644.
- Kinetensin [extracellular] + H2O [extracellular] + 0.0131625 prot_Q7TPZ8 [cytoplasm] => Kinetensin 1-8 [extracellular] + L-Leucine [extracellular]. Carboxypeptidase A, encoded by Cpa1. MetaNetX MNXR103644.
- Kinetensin 1-8 [extracellular] + L-Leucine [extracellular] + 0.134896 prot_Q504N0 [cytoplasm] => Kinetensin [extracellular] + H2O [extracellular]. Carboxypeptidase A (reversible), encoded by Cpa2. MetaNetX MNXR103644.
- Kinetensin [extracellular] + H2O [extracellular] + 0.134896 prot_Q504N0 [cytoplasm] => Kinetensin 1-8 [extracellular] + L-Leucine [extracellular]. Carboxypeptidase A, encoded by Cpa2. MetaNetX MNXR103644.
- Kinetensin 1-8 [extracellular] + L-Leucine [extracellular] + 0.0494764 prot_D6RI56 [cytoplasm] => Kinetensin [extracellular] + H2O [extracellular]. Carboxypeptidase A (reversible), encoded by Cpa6. MetaNetX MNXR103644.
- Kinetensin [extracellular] + H2O [extracellular] + 0.0448153 prot_D6RI56 [cytoplasm] => Kinetensin 1-8 [extracellular] + L-Leucine [extracellular]. Carboxypeptidase A, encoded by Cpa6. MetaNetX MNXR103644.
- Kinetensin 1-8 [extracellular] + L-Leucine [extracellular] + 0.0136531 prot_B2RQW9 [cytoplasm] => Kinetensin [extracellular] + H2O [extracellular]. Carboxypeptidase A (reversible), encoded by Cpa5. MetaNetX MNXR103644.
- Kinetensin [extracellular] + H2O [extracellular] + 0.0136531 prot_B2RQW9 [cytoplasm] => Kinetensin 1-8 [extracellular] + L-Leucine [extracellular]. Carboxypeptidase A, encoded by Cpa5. MetaNetX MNXR103644.
- Neuromedin N (1-4) [extracellular] + L-Leucine [extracellular] + 0.0131625 prot_Q7TPZ8 [cytoplasm] => Neuromedin N [extracellular] + H2O [extracellular]. Carboxypeptidase A (reversible), encoded by Cpa1. MetaNetX MNXR103646.
- Neuromedin N [extracellular] + H2O [extracellular] + 0.0131625 prot_Q7TPZ8 [cytoplasm] => Neuromedin N (1-4) [extracellular] + L-Leucine [extracellular]. Carboxypeptidase A, encoded by Cpa1. MetaNetX MNXR103646.
- Neuromedin N (1-4) [extracellular] + L-Leucine [extracellular] + 0.134896 prot_Q504N0 [cytoplasm] => Neuromedin N [extracellular] + H2O [extracellular]. Carboxypeptidase A (reversible), encoded by Cpa2. MetaNetX MNXR103646.
- Neuromedin N [extracellular] + H2O [extracellular] + 0.134896 prot_Q504N0 [cytoplasm] => Neuromedin N (1-4) [extracellular] + L-Leucine [extracellular]. Carboxypeptidase A, encoded by Cpa2. MetaNetX MNXR103646.
- Neuromedin N (1-4) [extracellular] + L-Leucine [extracellular] + 0.0710667 prot_D6RI56 [cytoplasm] => Neuromedin N [extracellular] + H2O [extracellular]. Carboxypeptidase A (reversible), encoded by Cpa6. MetaNetX MNXR103646.
- Neuromedin N [extracellular] + H2O [extracellular] + 0.0707498 prot_D6RI56 [cytoplasm] => Neuromedin N (1-4) [extracellular] + L-Leucine [extracellular]. Carboxypeptidase A, encoded by Cpa6. MetaNetX MNXR103646.
- Neuromedin N (1-4) [extracellular] + L-Leucine [extracellular] + 0.0136531 prot_B2RQW9 [cytoplasm] => Neuromedin N [extracellular] + H2O [extracellular]. Carboxypeptidase A (reversible), encoded by Cpa5. MetaNetX MNXR103646.
- Neuromedin N [extracellular] + H2O [extracellular] + 0.0136531 prot_B2RQW9 [cytoplasm] => Neuromedin N (1-4) [extracellular] + L-Leucine [extracellular]. Carboxypeptidase A, encoded by Cpa5. MetaNetX MNXR103646.
- Kinetensin 1-3 [extracellular] + Kinetensin 4-8 [extracellular] + L-Leucine [extracellular] + 3.5787 prot_A0A3Q4L2Q9 [cytoplasm] => Kinetensin [extracellular] + 2 H2O [extracellular]. Tryptase (reversible), encoded by Tpsb2.
- Kinetensin [extracellular] + 2 H2O [extracellular] + 4.12199 prot_A0A3Q4L2Q9 [cytoplasm] => Kinetensin 1-3 [extracellular] + Kinetensin 4-8 [extracellular] + L-Leucine [extracellular]. Tryptase, encoded by Tpsb2.
- Kinetensin 1-3 [extracellular] + Kinetensin 4-8 [extracellular] + L-Leucine [extracellular] + 0.481606 prot_A1Z090 [cytoplasm] => Kinetensin [extracellular] + 2 H2O [extracellular]. Tryptase (reversible), encoded by Tpsab1.
- Kinetensin [extracellular] + 2 H2O [extracellular] + 0.605188 prot_A1Z090 [cytoplasm] => Kinetensin 1-3 [extracellular] + Kinetensin 4-8 [extracellular] + L-Leucine [extracellular]. Tryptase, encoded by Tpsab1.
- 2,3-Cyclic Uridine-5'-Monophosphate [extracellular] + H2O [extracellular] + 0.0139252 prot_P16330 [cytoplasm] => 3-Uridine-5'-Monophosphate [extracellular] + H+ [extracellular]. 2',3'-Cyclic-Nucleotide 3'-Phosphodiesterase (EC 3.1.4.16), encoded by Cnp. Rhea 27878, 27879; KEGG R03538; MetaNetX MNXR94723.
- 3-Uridine-5'-Monophosphate [extracellular] + H+ [extracellular] + 0.0139252 prot_P16330 [cytoplasm] => 2,3-Cyclic Uridine-5'-Monophosphate [extracellular] + H2O [extracellular]. 2',3'-Cyclic-Nucleotide 3'-Phosphodiesterase (reversible) (EC 3.1.4.16), encoded by Cnp. Rhea 27878, 27879; KEGG R03538; MetaNetX MNXR94723.
- 5Alpha-Pregnane-3,20-Dione + H+ + NADH + 0.912804 prot_standard => Allopregnanolone + NAD+ in the cytoplasm. 3Alpha-Hydroxysteroid 3-Dehydrogenase (Si-Specific) (EC 1.1), no gene assigned. Rhea 41980, 41981; MetaNetX MNXR103630.
- Allopregnanolone + NAD+ + 0.912804 prot_standard => 5Alpha-Pregnane-3,20-Dione + H+ + NADH in the cytoplasm. 3Alpha-Hydroxysteroid 3-Dehydrogenase (Si-Specific) (reversible) (EC 1.1), no gene assigned. Rhea 41980, 41981; MetaNetX MNXR103630.
- Allopregnanolone + H+ + NADH + Oxygen + 0.912804 prot_standard => 21-Hydroxyallopregnanolone + H2O + NAD+ in the cytoplasm. Steroid 21-Monooxygenase, no gene assigned. MetaNetX MNXR103631.
- N-Acetyl-Seryl-Aspartyl-Lysyl-Proline [extracellular] + H2O [extracellular] + 3.66798 prot_F6QCP8 [cytoplasm] => N-Acetyl-Seryl-Aspartate [extracellular] + Lysyl-Proline [extracellular]. Peptidyl-Dipeptidase A, encoded by Ace. MetaNetX MNXR143338.
- N-Acetyl-Seryl-Aspartate [extracellular] + Lysyl-Proline [extracellular] + 0.521261 prot_F6QCP8 [cytoplasm] => N-Acetyl-Seryl-Aspartyl-Lysyl-Proline [extracellular] + H2O [extracellular]. Peptidyl-Dipeptidase A (reversible), encoded by Ace. MetaNetX MNXR143338.
- N-Acetyl-Seryl-Aspartyl-Lysyl-Proline [extracellular] + H2O [extracellular] + 1.76827 prot_C7ECU2 [cytoplasm] => N-Acetyl-Seryl-Aspartate [extracellular] + Lysyl-Proline [extracellular]. Peptidyl-Dipeptidase A, encoded by Ace2. MetaNetX MNXR143338.
- N-Acetyl-Seryl-Aspartate [extracellular] + Lysyl-Proline [extracellular] + 0.340504 prot_C7ECU2 [cytoplasm] => N-Acetyl-Seryl-Aspartyl-Lysyl-Proline [extracellular] + H2O [extracellular]. Peptidyl-Dipeptidase A (reversible), encoded by Ace2. MetaNetX MNXR143338.
- Hypochlorous Acid [extracellular] + Nitrite [extracellular] + 1.82945 prot_A7M7R7 [cytoplasm] => Nitryl Chloride [extracellular] + H2O [extracellular]. Peroxidase, encoded by Lpo. MetaNetX MNXR103688.
- Nitryl Chloride [extracellular] + H2O [extracellular] + 0.481518 prot_A7M7R7 [cytoplasm] => Hypochlorous Acid [extracellular] + Nitrite [extracellular]. Peroxidase (reversible), encoded by Lpo. MetaNetX MNXR103688.
- Dopaminochrome + H+ + NADPH + 0.912804 prot_standard => Leukoaminochrome + NADP+ in the cytoplasm. NADPH:Quinone Reductase, no gene assigned. MetaNetX MNXR103695.
- Leukoaminochrome + NADP+ + 0.912804 prot_standard => Dopaminochrome + H+ + NADPH in the cytoplasm. NADPH:Quinone Reductase (reversible), no gene assigned. MetaNetX MNXR103695.
- Gama-Cehc-Glucuronide [extracellular] + H2O [extracellular] + 1.39208 prot_Q3UYK1 [cytoplasm] => Gama-Carboxyethyl-Hydroxychroman [extracellular] + D-Glucuronate [extracellular] + H+ [extracellular]. Beta-Glucuronidase, encoded by Kl. MetaNetX MNXR103697.
- Gama-Carboxyethyl-Hydroxychroman [extracellular] + D-Glucuronate [extracellular] + H+ [extracellular] + 2.48738 prot_Q3UYK1 [cytoplasm] => Gama-Cehc-Glucuronide [extracellular] + H2O [extracellular]. Beta-Glucuronidase (reversible), encoded by Kl. MetaNetX MNXR103697.
- 3'-Carboxy-Alpha-Chromanol [extracellular] + D-Glucuronate [extracellular] + H+ [extracellular] + 0.233357 prot_Q3UYK1 [cytoplasm] => Alpha-Cehc-Glucuronide [extracellular] + H2O [extracellular]. Beta-Glucuronidase (reversible), encoded by Kl. MetaNetX MNXR143342.
- Alpha-Cehc-Glucuronide [extracellular] + H2O [extracellular] + 6.47285 prot_Q3UYK1 [cytoplasm] => 3'-Carboxy-Alpha-Chromanol [extracellular] + D-Glucuronate [extracellular] + H+ [extracellular]. Beta-Glucuronidase, encoded by Kl. MetaNetX MNXR143342.
- De-Fuc Form Of Pa6 (Wo Peptide Linkage) [cytoplasm] => De-Fuc Form Of Pa6 (Wo Peptide Linkage) [lysosome]. Transport of De-Fuc Form of Pa6, Lysosomal, no gene assigned.
- De-Fuc Form Of Pa6 (Wo Peptide Linkage) [lysosome] => De-Fuc Form Of Pa6 (Wo Peptide Linkage) [cytoplasm]. Transport of De-Fuc Form of Pa6, Lysosomal (reversible), no gene assigned.
- 2 Ferricytochrome B5 + NADH + 0.0106504 prot_F2Z456 => 2 Ferrocytochrome B5 + H+ + NAD+ in the cytoplasm. NADH:Ferricytochrome-B5 Oxidoreductase, encoded by Cyb5r3.
- 2 Ferrocytochrome B5 + 2 H+ + Oxygen + Palmitoyl Coenzyme A (N-C16:0 Coenzyme A) + 10428.4 prot_P13516 => 2 Ferricytochrome B5 + 2 H2O + Palmitoleyl Coenzyme A in the cytoplasm. Steroyl Coenzyme A, Hydrogen-Donor:Oxygen Oxidoreductase Polyunsaturated Fatty Acid Biosynthesis, encoded by Scd1.
- 2 Ferricytochrome B5 + NADH + 0.0026424 prot_G3UXV8 => 2 Ferrocytochrome B5 + H+ + NAD+ in the cytoplasm. NADH:Ferricytochrome-B5 Oxidoreductase, encoded by Cyb5r1.
- 2 Ferrocytochrome B5 + 2 H+ + Oxygen + Palmitoyl Coenzyme A (N-C16:0 Coenzyme A) => 2 Ferricytochrome B5 + 2 H2O + Palmitoleyl Coenzyme A in the cytoplasm. Steroyl Coenzyme A, Hydrogen-Donor:Oxygen Oxidoreductase Polyunsaturated Fatty Acid Biosynthesis, encoded by Gm8091.
- 2 Ferricytochrome B5 + NADH + 0.00956214 prot_Q3KNK3 => 2 Ferrocytochrome B5 + H+ + NAD+ in the cytoplasm. NADH:Ferricytochrome-B5 Oxidoreductase, encoded by Cyb5r2.
- 2 Ferrocytochrome B5 + 2 H+ + Oxygen + 10428.4 prot_P13516 + Stearoyl Coenzyme A (N-C18:0 Coenzyme A) => 2 Ferricytochrome B5 + 2 H2O + Octadecenoyl Coenzyme A (N-C18:1 Coenzyme A) in the cytoplasm. Steroyl Coenzyme A, Hydrogen-Donor:Oxygen Oxidoreductase Polyunsaturated Fatty Acid Biosynthesis, encoded by Scd1.
- 2 Ferrocytochrome B5 + 2 H+ + Oxygen + Stearoyl Coenzyme A (N-C18:0 Coenzyme A) => 2 Ferricytochrome B5 + 2 H2O + Octadecenoyl Coenzyme A (N-C18:1 Coenzyme A) in the cytoplasm. Steroyl Coenzyme A, Hydrogen-Donor:Oxygen Oxidoreductase Polyunsaturated Fatty Acid Biosynthesis, encoded by Gm8091.
- Oxalosuccinate + H+ + 0.0577693 prot_A0A087WNN7 => 2-Oxoglutarate + CO2 in the cytoplasm. Oxalosuccinate:NADP+ oxidoreductase (decarboxylating) Citrate cycle (TCA cycle) EC:1.1.1.42, encoded by Idh1. Rhea 19381, 19382; KEGG R00268; MetaNetX MNXR105305.
- Oxalosuccinate [mitochondrion] + H+ [mitochondrion] + 0.00121557 prot_A0A1L1SQF9 [cytoplasm] + 0.0135614 prot_P70404 [cytoplasm] + 0.00273765 prot_V9GXV0 [cytoplasm] => 2-Oxoglutarate [mitochondrion] + CO2 [mitochondrion]. Oxalosuccinate:NADP+ oxidoreductase (decarboxylating) Citrate cycle (TCA cycle) EC:1.1.1.42, encoded by Idh3g and Idh3b and Idh3a. Rhea 19381, 19382; KEGG R00268; MetaNetX MNXR105305.
- Oxalosuccinate [mitochondrion] + H+ [mitochondrion] + 0.0577693 prot_A0A087WNN7 [cytoplasm] => 2-Oxoglutarate [mitochondrion] + CO2 [mitochondrion]. Oxalosuccinate:NADP+ oxidoreductase (decarboxylating) Citrate cycle (TCA cycle) EC:1.1.1.42, encoded by Idh1. Rhea 19381, 19382; KEGG R00268; MetaNetX MNXR105305.
- Oxalosuccinate [mitochondrion] + H+ [mitochondrion] + 0.054722 prot_A0A0U1RP68 [cytoplasm] => 2-Oxoglutarate [mitochondrion] + CO2 [mitochondrion]. Oxalosuccinate:NADP+ oxidoreductase (decarboxylating) Citrate cycle (TCA cycle) EC:1.1.1.42, encoded by Idh2. Rhea 19381, 19382; KEGG R00268; MetaNetX MNXR105305.
- Oxalosuccinate [peroxisome] + H+ [peroxisome] + 0.0577693 prot_A0A087WNN7 [cytoplasm] => 2-Oxoglutarate [peroxisome] + CO2 [peroxisome]. Oxalosuccinate:NADP+ oxidoreductase (decarboxylating) Citrate cycle (TCA cycle) EC:1.1.1.42, encoded by Idh1. Rhea 19381, 19382; KEGG R00268; MetaNetX MNXR105305.
- Oxalosuccinate [peroxisome] + H+ [peroxisome] + 0.054722 prot_A0A0U1RP68 [cytoplasm] => 2-Oxoglutarate [peroxisome] + CO2 [peroxisome]. Oxalosuccinate:NADP+ oxidoreductase (decarboxylating) Citrate cycle (TCA cycle) EC:1.1.1.42, encoded by Idh2. Rhea 19381, 19382; KEGG R00268; MetaNetX MNXR105305.
- Glycine [mitochondrion] + 21.4251 prot_A0A0R4J0X2 [cytoplasm] + Succinyl Coenzyme A [mitochondrion] => 2-Amino-3-Oxoadipate [mitochondrion] + CoA [mitochondrion]. Succinyl Coenzyme A:Glycine C-Succinyl-Transferase (Decarboxylating), encoded by Alas1.
- 2-Amino-3-Oxoadipate [mitochondrion] + CoA [mitochondrion] + 21.4251 prot_A0A0R4J0X2 [cytoplasm] => Glycine [mitochondrion] + Succinyl Coenzyme A [mitochondrion]. Succinyl Coenzyme A:Glycine C-Succinyl-Transferase (Decarboxylating) (reversible), encoded by Alas1.
- Glycine [mitochondrion] + 19.551 prot_A2AFM0 [cytoplasm] + Succinyl Coenzyme A [mitochondrion] => 2-Amino-3-Oxoadipate [mitochondrion] + CoA [mitochondrion]. Succinyl Coenzyme A:Glycine C-Succinyl-Transferase (Decarboxylating), encoded by Alas2.
- 2-Amino-3-Oxoadipate [mitochondrion] + CoA [mitochondrion] + 19.551 prot_A2AFM0 [cytoplasm] => Glycine [mitochondrion] + Succinyl Coenzyme A [mitochondrion]. Succinyl Coenzyme A:Glycine C-Succinyl-Transferase (Decarboxylating) (reversible), encoded by Alas2.
- 2-Amino-3-Oxoadipate [mitochondrion] + H+ [mitochondrion] + 21.4251 prot_A0A0R4J0X2 [cytoplasm] => 5-Amino-4-Oxopentanoate [mitochondrion] + CO2 [mitochondrion]. Succinyl Coenzyme A:Glycine C-Succinyl-Transferase (Decarboxylating), encoded by Alas1.
- 5-Amino-4-Oxopentanoate [mitochondrion] + CO2 [mitochondrion] + 21.4251 prot_A0A0R4J0X2 [cytoplasm] => 2-Amino-3-Oxoadipate [mitochondrion] + H+ [mitochondrion]. Succinyl Coenzyme A:Glycine C-Succinyl-Transferase (Decarboxylating) (reversible), encoded by Alas1.
- 2-Amino-3-Oxoadipate [mitochondrion] + H+ [mitochondrion] + 19.551 prot_A2AFM0 [cytoplasm] => 5-Amino-4-Oxopentanoate [mitochondrion] + CO2 [mitochondrion]. Succinyl Coenzyme A:Glycine C-Succinyl-Transferase (Decarboxylating), encoded by Alas2.
- 5-Amino-4-Oxopentanoate [mitochondrion] + CO2 [mitochondrion] + 19.551 prot_A2AFM0 [cytoplasm] => 2-Amino-3-Oxoadipate [mitochondrion] + H+ [mitochondrion]. Succinyl Coenzyme A:Glycine C-Succinyl-Transferase (Decarboxylating) (reversible), encoded by Alas2.
- Dihydroxyacetone Phosphate [extracellular] + H2O [extracellular] + 0.00709506 prot_B7XGA6 [cytoplasm] => Glycerone [extracellular] + Orthophosphate [extracellular]. Glycerone phosphate phosphohydrolase (alkaline optimum) EC:3.1.3.1 (EC 3.1.3.2), encoded by Alpl. Rhea 51728, 51729; KEGG R01010; MetaNetX MNXR95764.
- Glycerone [extracellular] + Orthophosphate [extracellular] + 0.00709506 prot_B7XGA6 [cytoplasm] => Dihydroxyacetone Phosphate [extracellular] + H2O [extracellular]. Glycerone phosphate phosphohydrolase (alkaline optimum) EC:3.1.3.1 (reversible) (EC 3.1.3.2), encoded by Alpl. Rhea 51728, 51729; KEGG R01010; MetaNetX MNXR95764.
- Citrate [mitochondrion] + 0.0138086 prot_A0A2R8VHM8 [cytoplasm] => Cis-Aconitate [mitochondrion] + H2O [mitochondrion]. Citrate hydro-lyase Citrate cycle (TCA cycle) / Glyoxylate and dicarboxylate metabolism EC:4.2.1.4, encoded by Aco2. MetaNetX MNXR105321.
- Cis-Aconitate [mitochondrion] + H2O [mitochondrion] + 0.000839687 prot_A0A2R8VHM8 [cytoplasm] => Citrate [mitochondrion]. Citrate hydro-lyase Citrate cycle (TCA cycle) / Glyoxylate and dicarboxylate metabolism EC:4.2.1.4 (reversible), encoded by Aco2. MetaNetX MNXR105321.
- Citrate [mitochondrion] + 5.14287 prot_P28271 [cytoplasm] => Cis-Aconitate [mitochondrion] + H2O [mitochondrion]. Citrate hydro-lyase Citrate cycle (TCA cycle) / Glyoxylate and dicarboxylate metabolism EC:4.2.1.4, encoded by Aco1. MetaNetX MNXR105321.
- Cis-Aconitate [mitochondrion] + H2O [mitochondrion] + 5.24177 prot_P28271 [cytoplasm] => Citrate [mitochondrion]. Citrate hydro-lyase Citrate cycle (TCA cycle) / Glyoxylate and dicarboxylate metabolism EC:4.2.1.4 (reversible), encoded by Aco1. MetaNetX MNXR105321.
- Citrate [mitochondrion] + 0.912804 prot_standard [cytoplasm] => Acetate [mitochondrion] + Oxaloacetate [mitochondrion]. Citrate oxaloacetate-lyase ((pro-3S)-CH2COO- -->acetate) Citrate cycle (TCA cycle) EC:4.1.3.6, no gene assigned. Rhea 10760, 10761; KEGG R00362; MetaNetX MNXR96731.
- Isocitric Acid + NADP+ + 0.23301 prot_A0A087WNN7 => Oxalosuccinate + H+ + NADPH in the cytoplasm. Isocitrate:NADP+ oxidoreductase (decarboxylating) Citrate cycle (TCA cycle) EC:1.1.1.42, encoded by Idh1. Rhea 25588, 25589; KEGG R01899; MetaNetX MNXR105340.
- Oxalosuccinate + H+ + NADPH + 0.0577693 prot_A0A087WNN7 => Isocitric Acid + NADP+ in the cytoplasm. Isocitrate:NADP+ oxidoreductase (decarboxylating) Citrate cycle (TCA cycle) EC:1.1.1.42 (reversible), encoded by Idh1. Rhea 25588, 25589; KEGG R01899; MetaNetX MNXR105340.
- Isocitric Acid + NADP+ + 0.054722 prot_A0A0U1RP68 => Oxalosuccinate + H+ + NADPH in the cytoplasm. Isocitrate:NADP+ oxidoreductase (decarboxylating) Citrate cycle (TCA cycle) EC:1.1.1.42, encoded by Idh2. Rhea 25588, 25589; KEGG R01899; MetaNetX MNXR105340.
- Oxalosuccinate + H+ + NADPH + 0.054722 prot_A0A0U1RP68 => Isocitric Acid + NADP+ in the cytoplasm. Isocitrate:NADP+ oxidoreductase (decarboxylating) Citrate cycle (TCA cycle) EC:1.1.1.42 (reversible), encoded by Idh2. Rhea 25588, 25589; KEGG R01899; MetaNetX MNXR105340.
- Isocitric Acid [mitochondrion] + NADP+ [mitochondrion] + 0.23301 prot_A0A087WNN7 [cytoplasm] => Oxalosuccinate [mitochondrion] + H+ [mitochondrion] + NADPH [mitochondrion]. Isocitrate:NADP+ oxidoreductase (decarboxylating) Citrate cycle (TCA cycle) EC:1.1.1.42, encoded by Idh1. Rhea 25588, 25589; KEGG R01899; MetaNetX MNXR105340.
- Oxalosuccinate [mitochondrion] + H+ [mitochondrion] + NADH [mitochondrion] + 0.00121557 prot_A0A1L1SQF9 [cytoplasm] + 0.0135614 prot_P70404 [cytoplasm] + 0.00273765 prot_V9GXV0 [cytoplasm] => Isocitric Acid [mitochondrion] + NAD+ [mitochondrion]. EC:1.1.1.42 (reversible), encoded by Idh3g and Idh3b and Idh3a. MetaNetX MNXR105341.
- Isocitric Acid [mitochondrion] + NADP+ [mitochondrion] + 0.054722 prot_A0A0U1RP68 [cytoplasm] => Oxalosuccinate [mitochondrion] + H+ [mitochondrion] + NADPH [mitochondrion]. Isocitrate:NADP+ oxidoreductase (decarboxylating) Citrate cycle (TCA cycle) EC:1.1.1.42, encoded by Idh2. Rhea 25588, 25589; KEGG R01899; MetaNetX MNXR105340.
- Oxalosuccinate [mitochondrion] + H+ [mitochondrion] + NADH [mitochondrion] + 0.0577693 prot_A0A087WNN7 [cytoplasm] => Isocitric Acid [mitochondrion] + NAD+ [mitochondrion]. EC:1.1.1.42 (reversible), encoded by Idh1. MetaNetX MNXR105341.